A KEGG organism pathway
Organism: Leclercia sp. W6 (Prokaryotes > Bacteria > Enterobacteria > Leclercia)
The steps and any description are KEGG's general ones. This genome's genes are matched to them by orthology.

## Reaction sequence 1 (genes listed for only part of it)
Step 1: Sulfur-carrier protein => Adenylyl-[sulfur-carrier protein]. Sulfur-carrier protein + ATP <=> Adenylyl-[sulfur-carrier protein] + Diphosphate (R07459, EC 2.7.7.73). Catalysed by sulfur carrier protein ThiS adenylyltransferase: thiF (DVA43_16545).
Step 2: Adenylyl-[sulfur-carrier protein] => Thiocarboxy-[sulfur-carrier protein]. [Enzyme]-S-sulfanylcysteine + Adenylyl-[sulfur-carrier protein] + Reduced acceptor <=> AMP + Thiocarboxy-[sulfur-carrier protein] + [Enzyme]-cysteine + Acceptor (R07461, EC 2.8.1.4). Catalysed by tRNA uracil 4-sulfurtransferase: DVA43_12770.
Step 3: New starting compound: L-Tyrosine => Iminoglycine. L-Tyrosine + S-Adenosyl-L-methionine + Reduced acceptor <=> Iminoglycine + 4-Cresol + 5'-Deoxyadenosine + L-Methionine + Acceptor (R10246, EC 4.1.99.19). Catalysed by 2-iminoacetate synthase: DVA43_16560.
Step 4: 1-Deoxy-D-xylulose 5-phosphate + Iminoglycine + Thiocarboxy-[sulfur-carrier protein] => 2-[(2R,5Z)-2-Carboxy-4-methylthiazol-5(2H)-ylidene]ethyl phosphate. 1-Deoxy-D-xylulose 5-phosphate + Iminoglycine + Thiocarboxy-[sulfur-carrier protein] <=> 2-[(2R,5Z)-2-Carboxy-4-methylthiazol-5(2H)-ylidene]ethyl phosphate + Sulfur-carrier protein + 2 H2O (R10247, EC 2.8.1.10). Catalysed by thiazole synthase: DVA43_16555.
Step 5: 2-[(2R,5Z)-2-Carboxy-4-methylthiazol-5(2H)-ylidene]ethyl phosphate => 2-(2-Carboxy-4-methylthiazol-5-yl)ethyl phosphate. Reaction R09977. No gene is listed for this step.
Step 6: New starting compound: Aminoimidazole ribotide => 4-Amino-2-methyl-5-(phosphooxymethyl)pyrimidine. Aminoimidazole ribotide + S-Adenosyl-L-methionine <=> 4-Amino-2-methyl-5-(phosphooxymethyl)pyrimidine + 5'-Deoxyadenosine + L-Methionine + Formate + CO (R03472, EC 4.1.99.17). Catalysed by phosphomethylpyrimidine synthase: DVA43_16535.
Step 7: 4-Amino-2-methyl-5-(phosphooxymethyl)pyrimidine => 4-Amino-5-hydroxymethyl-2-methylpyrimidine diphosphate. ATP + 4-Amino-2-methyl-5-(phosphooxymethyl)pyrimidine <=> ADP + 4-Amino-5-hydroxymethyl-2-methylpyrimidine diphosphate (R04509, EC 2.7.4.7). Catalysed by hydroxymethylpyrimidine/phosphomethylpyrimidine kinase: thiD (DVA43_02540).
Step 8: 4-Amino-5-hydroxymethyl-2-methylpyrimidine diphosphate + 2-(2-Carboxy-4-methylthiazol-5-yl)ethyl phosphate => Thiamin monophosphate. 4-Amino-5-hydroxymethyl-2-methylpyrimidine diphosphate + 2-(2-Carboxy-4-methylthiazol-5-yl)ethyl phosphate <=> Thiamin monophosphate + Diphosphate + CO2 (R10712, EC 2.5.1.3). Catalysed by thiamine-phosphate pyrophosphorylase: DVA43_16540.
Step 9: Thiamin monophosphate => Thiamin diphosphate. ATP + Thiamin monophosphate <=> ADP + Thiamin diphosphate (R00617, EC 2.7.4.16). Catalysed by thiamine-monophosphate kinase: DVA43_12795.

## Reaction sequence 2
Step 1: 5-(2-Hydroxyethyl)-4-methylthiazole => 4-Methyl-5-(2-phosphooxyethyl)thiazole. ATP + 5-(2-Hydroxyethyl)-4-methylthiazole <=> ADP + 4-Methyl-5-(2-phosphooxyethyl)thiazole (R04448, EC 2.7.1.50). Catalysed by hydroxyethylthiazole kinase: DVA43_02535.
Step 2: New starting compound: 4-Amino-5-hydroxymethyl-2-methylpyrimidine => 4-Amino-2-methyl-5-(phosphooxymethyl)pyrimidine. ATP + 4-Amino-5-hydroxymethyl-2-methylpyrimidine <=> ADP + 4-Amino-2-methyl-5-(phosphooxymethyl)pyrimidine (R03471, EC 2.7.1.49). Catalysed by hydroxymethylpyrimidine/phosphomethylpyrimidine kinase: thiD.
Step 3: 4-Amino-2-methyl-5-(phosphooxymethyl)pyrimidine => 4-Amino-5-hydroxymethyl-2-methylpyrimidine diphosphate. Reaction R04509 (thiD), as in step 7 of reaction sequence 1.
Step 4: 4-Amino-5-hydroxymethyl-2-methylpyrimidine diphosphate + 4-Methyl-5-(2-phosphooxyethyl)thiazole => Thiamin monophosphate. 4-Amino-5-hydroxymethyl-2-methylpyrimidine diphosphate + 4-Methyl-5-(2-phosphooxyethyl)thiazole <=> Diphosphate + Thiamin monophosphate (R03223, EC 2.5.1.3). Catalysed by thiamine-phosphate pyrophosphorylase: DVA43_16540.

## Further reactions
* Thiamin monophosphate => Thiamine. Thiamin monophosphate + H2O <=> Thiamine + Orthophosphate (R02135, EC 3.1.3.100). Catalysed by ribosome biogenesis GTPase / thiamine phosphate phosphatase: DVA43_15750.
* Thiamin diphosphate => Thiamin monophosphate. Thiamin diphosphate + H2O <=> Thiamin monophosphate + Orthophosphate (R00615, EC 3.6.1.-). Catalysed by ribosome biogenesis GTPase / thiamine phosphate phosphatase: DVA43_15750.
* Thiamin diphosphate => Thiamin triphosphate. Thiamin diphosphate + ADP <=> Thiamin triphosphate + AMP (R11319, EC 2.7.4.3). Catalysed by adenylate kinase: DVA43_12475.
* Thiamine => Thiamin monophosphate. ATP + Thiamine <=> ADP + Thiamin monophosphate (R02134, EC 2.7.1.89). Catalysed by thiamine kinase: DVA43_09015.
* D-Glyceraldehyde 3-phosphate + Pyruvate => 1-Deoxy-D-xylulose 5-phosphate. Pyruvate + D-Glyceraldehyde 3-phosphate <=> 1-Deoxy-D-xylulose 5-phosphate + CO2 (R05636, EC 2.2.1.7). Catalysed by 1-deoxy-D-xylulose-5-phosphate synthase: DVA43_12785.
* [Enzyme]-cysteine + L-Cysteine => [Enzyme]-S-sulfanylcysteine. [Enzyme]-cysteine + L-Cysteine <=> [Enzyme]-S-sulfanylcysteine + L-Alanine (R07460, EC 2.8.1.7). Catalysed by cysteine desulfurase: DVA43_00490.

This pathway is Thiamine metabolism - Leclercia sp. W6.
KEGG pathway ley00730
Class: Metabolism > Metabolism of cofactors and vitamins

## Modules complete in this genome
* Thiamine biosynthesis, prokaryotes, AIR (+ DXP/tyrosine) => TMP/TPP (M00127)
* Thiamine salvage pathway, HMP/HET => TMP (M00899)
